One subsystem of AGORA2 Shigella flexneri 6603 63, a genome-scale metabolic model of Shigella flexneri 6603 63, version 2.01: 18 reactions and 22 genes.

reaction | equation | compartment | EC | gene rule | PMID
aspartate kinase, irreversible | L-aspartate + ATP → 4-Phospho-L-aspartate + ADP | cytosol | - | 766161.3.3856.peg or 766161.3.4000.peg or 766161.3.5087.peg | -
aspartate-semialdehyde dehydrogenase | L-Aspartate 4-semialdehyde + NADP+ + phosphate ⇌ 4-Phospho-L-aspartate + H+ + NADPH | cytosol | 1.2.1.11 | 766161.3.4569_2.peg | -
Choline sulfate sulfohydrolase | Choline sulfate + H2O → Choline + H+ + sulfate | cytosol | 3.1.6.6 | BD04_RS21010 | -
homoserine dehydrogenase (NADH) | L-homoserine + NAD+ ⇌ L-Aspartate 4-semialdehyde + H+ + NADH | cytosol | 1.1.1.3 | 766161.3.4000_1.peg or 766161.3.5087_1.peg | -
homoserine dehydrogenase (NADPH) | L-homoserine + NADP+ ⇌ L-Aspartate 4-semialdehyde + H+ + NADPH | cytosol | 1.1.1.3 | 766161.3.4000.peg or 766161.3.5087.peg | -
homoserine kinase | ATP + L-homoserine → ADP + H+ + O-phosphonato-L-homoserine(2-) | cytosol | 2.7.1.39 | 766161.3.5088_6.peg | -
Threonine Synthase | H2O + O-phosphonato-L-homoserine(2-) → phosphate + L-threonine | cytosol | 4.2.3.1 | 766161.3.5089.peg | -
Threonine aldolase | L-threonine → Acetaldehyde + Glycine | cytosol | - | 766161.3.976.peg | -
glycine-cleavage complex | Glycine + H+ + Lipoylprotein → S-Aminomethyldihydrolipoylprotein + CO2 | cytosol | 1.4.4.2 | BD04_RS16745 | -
glycine cleavage complex | S-Aminomethyldihydrolipoylprotein + 5,6,7,8-Tetrahydrofolate → Dihydrolipolprotein + 5,10-Methylenetetrahydrofolate + Ammonium | cytosol | 2.1.2.10 | BD04_RS16750 and BD04_RS16755 | -
glycine-cleavage complex | Dihydrolipolprotein + NAD+ → H+ + Lipoylprotein + NADH | cytosol | 1.8.1.4 | BD04_RS00610 or (BD04_RS16745 and BD04_RS16750) or (unknown gene and BD04_RS16750 and unknown gene) | -
Glycine Hydroxymethyltransferase, Reversible | L-serine + 5,6,7,8-Tetrahydrofolate ⇌ Glycine + H2O + 5,10-Methylenetetrahydrofolate | cytosol | 2.1.2.1 | 766161.3.3089.peg | -
glycine C-acetyltransferase | Acetyl-CoA + Glycine ⇌ L-2-amino-3-oxobutanoic acid + CoA | cytosol | 2.3.1.29 | 766161.3.4384_4.peg | -
L-threonine dehydrogenase | NAD+ + L-threonine → L-2-amino-3-oxobutanoic acid + H+ + NADH | cytosol | 1.1.1.103 | 766161.3.4385.peg | -
L-Threonine Deaminase | L-threonine → 2-Oxobutanoate + Ammonium | cytosol | 4.3.1.19 | 766161.3.3670_2.peg or 766161.3.4194_3.peg | -
Phosphoserine Transaminase | 3-phosphonatooxypyruvate(3-) + L-glutamate → 2-Oxoglutarate + O-Phospho-L-serine | cytosol | 2.6.1.52 | 766161.3.1112_2.peg | -
Phosphoserine Phosphatase (L-Serine) | H2O + O-Phospho-L-serine → phosphate + L-serine | cytosol | 3.1.3.3 | 766161.3.5069_4.peg | -
d_Serine deaminase | D-serine → Ammonium + Pyruvate | cytosol | 4.3.1.18 | BD04_RS14125 | -

Subsystem: Glycine, serine, alanine, and threonine metabolism